Lactobacillus paralimentarius strain KACC 16343 (Tjmoutinho/Lactobacillus): Folate biosynthesis
Organism: Companilactobacillus paralimentarius
4 reactions and 3 genes.
The model file names no subsystems; reactions are grouped by the subsystem or pathway that their identifiers have in BiGG, VMH, KEGG or MetaCyc, so a group may be only a fragment of its pathway.

1. 2-amino-4-hydroxy-6-hydroxymethyl-7,8-dihydropteridine-diphosphate:4-aminobenzoate 2-amino-4-hydroxydihydropteridine-6-methenyltransferase (rxn02201_c), EC 2.5.1.15
   ABEE + 2-Amino-4-hydroxy-6-hydroxymethyl-7-8-dihydropteridinediphosphate → PPi + H+ + Dihydropteroate  (cytosol)
   Genes: 83526_._4_._peg_._486

2. 2-amino-4-hydroxy-6-hydroxymethyl-7,8-dihydropteridine:4-aminobenzoate 2-amino-4-hydroxydihydropteridine-6-methenyltransferase (rxn02200_c), EC 2.5.1.15
   ABEE + 6-hydroxymethyl dihydropterin ⇌ H2O + Dihydropteroate  (cytosol)
   Genes: 83526_._4_._peg_._486

3. 7,8-dihydropteroate:L-glutamate ligase (ADP-forming) (rxn01603_c), EC 6.3.2.12, 6.3.2.17
   ATP + L-Glutamate + Dihydropteroate → ADP + Phosphate + H+ + Dihydrofolate  (cytosol)
   Genes: (83526_._4_._peg_._567 or 83526_._4_._peg_._61) and (83526_._4_._peg_._567 or 83526_._4_._peg_._61)

4. Tetrahydrofolate:L-glutamate gamma-ligase (ADP-forming) (rxn00689_c), EC 6.3.2.17
   ATP + L-Glutamate + Tetrahydrofolate → ADP + Phosphate + H+ + THF-L-glutamate  (cytosol)
   Genes: (83526_._4_._peg_._567 or 83526_._4_._peg_._61) and (83526_._4_._peg_._567 or 83526_._4_._peg_._61)